One subsystem of SRR9206067.asm1 (Gibbons-Lab/2021_microbiome_course_data), a genome-scale metabolic model of an organism or community that the file does not name: 5 reactions and 5 genes.
The model file names no subsystems; reactions are grouped by the subsystem or pathway that their identifiers have in BiGG, VMH, KEGG or MetaCyc, so a group may be only a fragment of its pathway.

reaction | equation | compartment | EC | gene rule | PMID
Aldehyde dehydrogenase  formaldehyde  NAD | Formaldehyde + H2O + NAD+ → Formate + 2 H+ + NADH | cytosol | 1.2.1.46 | k141_20_132 | -
CYTBD2 | 2 H+ [cytosol] + Menaquinol 8 [cytosol] + 0.5 O2 [cytosol] → H2O [cytosol] + 2 H+ [extracellular space] + Menaquinone 8 [cytosol] | several | - | k141_34_152 | -
Nitronate Monooxygenase | Ethanolamine + Reduced FMN + O2 → Acetaldehyde + FMN C17H19N4O9P + Nitrite + 6 H+ | cytosol | - | k141_20_5 | -
CMCBTFL | Carboxymycobactin T (R=8 carbon, final carbon is carboxyl group) [cytosol] + Iron (Fe3+) [extracellular space] → Iron(III) chelated carboxymycobactin T (R=8 carbon, final carbon is carboxyl group) [cytosol] | several | - | k141_57_272 and k141_57_273 | -
CMCBTFU | Iron(III) chelated carboxymycobactin T (R=8 carbon, final carbon is carboxyl group) → Carboxymycobactin T (R=8 carbon, final carbon is carboxyl group) + Iron (Fe3+) + H+ | cytosol | - | k141_57_272 and k141_57_273 | -

Subsystem: Redox Metabolism